# Cardiolipin Biosynthesis CL(i-12:0/19:0/i-21:0/22:0) (SMP0245525)

Organism: Homo sapiens
Category: Metabolite Pathway / Metabolic

## Summary
Cardiolipin (CL) is an important component of the inner mitochondrial membrane where it constitutes about 20% of the total lipid composition. It is essential for the optimal function of numerous enzymes that are involved in mitochondrial energy metabolism (Wikipedia). Cardiolipin biosynthesis occurs mainly in the mitochondria, but there also exists an alternative synthesis route for CDP-diacylglycerol that takes place in the endoplasmic reticulum. This second route may supplement this pathway. All membrane-localized enzymes are coloured dark green in the image. First, dihydroxyacetone phosphate (or glycerone phosphate) from glycolysis is used by the cytosolic enzyme glycerol-3-phosphate dehydrogenase [NAD(+)] to synthesize sn-glycerol 3-phosphate. Second, the mitochondrial outer membrane enzyme glycerol-3-phosphate acyltransferase esterifies an acyl-group to the sn-1 position of sn-glycerol 3-phosphate to form 1-acyl-sn-glycerol 3-phosphate (lysophosphatidic acid or LPA). Third, the enzyme 1-acyl-sn-glycerol-3-phosphate acyltransferase converts LPA into phosphatidic acid (PA or 1,2-diacyl-sn-glycerol 3-phosphate) by esterifying an acyl-group to the sn-2 position of the glycerol backbone. PA is then transferred to the inner mitochondrial membrane to continue cardiolipin synthesis. Fourth, magnesium-dependent phosphatidate cytidylyltransferase catalyzes the conversion of PA into CDP-diacylglycerol. Fifth, CDP-diacylglycerol--glycerol-3-phosphate 3-phosphatidyltransferase synthesizes phosphatidylglycerophosphate (PGP). Sixth, phosphatidylglycerophosphatase and protein-tyrosine phosphatase dephosphorylates PGP to form phosphatidylglycerol (PG). Last, cardiolipin synthase catalyzes the synthesis of cardiolipin by transferring a phosphatidyl group from a second CDP-diacylglycerol to PG. It requires a divalent metal cation cofactor.

## Proteins
Glycerol-3-phosphate dehydrogenase [NAD(+)], cytoplasmic (GPD1, P21695); 1-Acyl-sn-glycerol-3-phosphate acyltransferase epsilon (AGPAT5, Q9NUQ2); Phosphatidate cytidylyltransferase 2 (CDS2, O95674); CDP-diacylglycerol--glycerol-3-phosphate 3-phosphatidyltransferase, mitochondrial (PGS1, Q32NB8); Phosphatidylglycerophosphatase and protein-tyrosine phosphatase 1 (PTPMT1, Q8WUK0); Cardiolipin synthase (CRLS1, Q9UJA2); Glycerol-3-phosphate acyltransferase

## Genes in the diagram
GPAM

## Metabolites
Coenzyme A; Cytidine monophosphate; Cytidine triphosphate; Dihydroxyacetone phosphate; Glycerol 3-phosphate; Hydrogen Ion; Isododecanoyl-CoA; LysoPA(i-12:0/0:0); NAD; NADH; Nonadecanoyl-CoA; PG(16:0/16:0); Phosphate; Pyrophosphate; Water

## Reactions among these elements
1. Dihydroxyacetone phosphate + NADH => Glycerol 3-phosphate + NAD; enzyme: Glycerol-3-phosphate dehydrogenase [NAD(+)], cytoplasmic (GPD1)
2. Isododecanoyl-CoA + Glycerol 3-phosphate => Coenzyme A + LysoPA(i-12:0/0:0); enzyme: Glycerol-3-phosphate acyltransferase (GPAM)

## References
PMID 16678169, PMID 21173190, PMID 22409430, PMID 18238778, PMID 16460752, PMID 24549054, PMID 7772607, PMID 14702039, PMID 17974005